BiGGr 562_63041: Methylglyoxal Metabolism
Organism: Escherichia coli (genome 562.63041)
9 reactions and 10 genes.
The model file names no subsystems; reactions are grouped by the subsystem or pathway that their identifiers have in BiGG, VMH, KEGG or MetaCyc, so a group may be only a fragment of its pathway.

1. methylglyoxal synthase, EC 4.2.3.3
   glycerone phosphate(2-) → methylglyoxal + phosphate  (cytosol)
   Genes: AOPENELP_02781

2. lactoylglutathione lyase, EC 4.4.1.5
   glutathionate(1-) + methylglyoxal → (R)-S-lactoylglutathionate(1-)  (cytosol)
   Genes: AOPENELP_02127

3. hydroxyacylglutathione hydrolase, EC 3.1.2.6
   H2O + (R)-S-lactoylglutathionate(1-) → glutathionate(1-) + hydron + (R)-lactate  (cytosol)
   Genes: AOPENELP_03514

4. aldose reductase (methylglyoxal), EC 1.1.1, 1.1.1.-
   hydron + methylglyoxal + NADPH(4-) → hydroxyacetone + NADP(3-)  (cytosol)
   Genes: AOPENELP_00759 or AOPENELP_03520 or AOPENELP_02003 or AOPENELP_00768

5. L-Lactaldehyde:NADP+ 1-oxidoreductase, EC 1.1.1.283, 1.2.1.49
   hydron + methylglyoxal + NADPH(4-) → (S)-lactaldehyde + NADP(3-)  (cytosol)

6. D-Lactaldehyde:NAD+ 1-oxidoreductase, EC 1.1.1.78, 1.1.1.79
   hydron + methylglyoxal + NADH(2-) → (R)-lactaldehyde + NAD(1-)  (cytosol)
   Genes: AOPENELP_04260

7. aldose reductase (methylglyoxal) (nadh)
   hydron + methylglyoxal + NADH(2-) → hydroxyacetone + NAD(1-)  (cytosol)
   Genes: GAP

8. glyoxalase III, EC 4.2.1.130
   H2O + methylglyoxal → hydron + (R)-lactate  (cytosol)
   Genes: AOPENELP_01783

9. Aminoacetone:oxygen oxidoreductase(deaminating)(flavin-containing), EC 1.4.3.21, 1.4.3.4, 1.4.3.6
   ammonioacetone + H2O + dioxygen → hydrogen peroxide + methylglyoxal + ammonium  (cytosol)